# Vancomycin resistance - Limosilactobacillus reuteri subsp. reuteri JCM 1112
KEGG pathway lrf01502
Organism: Limosilactobacillus reuteri subsp. reuteri JCM 1112 (Prokaryotes > Bacteria > Bacilli > Limosilactobacillus)
Genes are placed on KEGG's reference pathway by orthology. The organism may not use every step.
Class: Human Diseases > Drug resistance: antimicrobial

Vancomycin (VCM) is a glycopeptide antibiotic agent that inhibits the synthesis of peptidolgycan in the production of bacterial cell walls. It is active in most Gram-positive bacteria and acts by binding to the D-Ala-D-Ala C-terminus of pentapeptide, thus blocking the addition of subunits to the peptidoglycan backbone. The resistance to VCM was first described among enterococci in the late 1980s in Europe. Subsequently, vancomycin-resistant enteococci (VRE) have been observed in many countries. The genes encoding resistance are carried on plasmids that can tranfer themselves from cell to cell and on tranponsons that can jump from plamids to the chromosome. Up to now, at least six resistance operon types are characterized, namely VanA, VanB, VanC, VanD, VanE and VanG. The VanA and VanB operons are detected on plasmids or in the chromosome, whereas the rest are found in the chromosome. In addition, Streptomyces, which is non-pathogenic, non-glycopeptide-producing actinomycete, also shows high-level resistance to VCM. In Streptomyces, novel genes (vanK and vanJ) are characterized with no counterparts found in the resistance clusters of pathogenic bacteria. The expression of vancomycin resistance pathway is induced by the VanS-VanR two component system, and D-Ala-D-Lac or D-Ala-D-Ser dipsipeptides are formed in place of D-Ala-D-Ala dipeptide. Thus, VCM cannot bind to pentadepsipeptide[D-Lac] or pentadepsipeptide[D-Ser]. The D-Ala-D-Lac variation shows high levels of resistance to VCM, especially in VanA type, wheras the D-Ala-D-Ser variation shows low levels of resistance. The modified pepidoglycan can interact with cross-linking enzymes (PBPs), thus cell wall is successfully formed.

Genes
* LAR_0465: D-alanine--D-alanine ligase [K01921; EC 6.3.2.4]
* LAR_0245: alanine racemase [K01775; EC 5.1.1.1]
* LAR_0234: UDP-N-acetylmuramoylalanyl-D-glutamyl-2,6-diamino pimelate--D-alanyl-D-alanine ligase [K01929; EC 6.3.2.10]
* LAR_0569: UDP-N-acetylmuramyl pentapeptide phosphotransferase/UDP-N-acetylglucosamine-1-phosphate transferase [K01000; EC 2.7.8.13]
* LAR_0571: UDP-N-acetylglucosamine:LPS N-acetylglucosamine transferase [K02563; EC 2.4.1.227]
